Path2Models BMID000000141584: Biosynthesis of vancomycin group antibiotics
Organism: Bacillus thuringiensis subsp. finitimus (strain YBT-020)
1 reaction and 1 gene.
The model assigns no subsystems; reactions are grouped by the KEGG pathway of their KEGG reaction, so a group may be only a fragment of its pathway. Arrows are two-way because the pipeline did not curate directions.

reaction | equation | compartment | EC | gene rule | PMID
dTDPglucose 4,6-hydro-lyase | H2O + dTDP-4-dehydro-6-deoxy-alpha-D-glucose ⇌ dTDP-alpha-D-glucose | intracellular | 4.2.1.46 | YBT020_06745 | -